AGORA2 Escherichia coli O127 H27 str C43 90: Heme synthesis
Organism: Escherichia coli O127 H27 str C43 90
9 reactions and 8 genes.

reaction | equation | compartment | EC | gene rule | PMID
FCLTc: Ferrochelatase, Cytosol | Fe2+ + Protoporphyrin => 2 H+ + Protoheme | cytosol | - | C4390_RS21010 | -
HEMEOS: Heme O synthase | Farnesyl diphosphate + H2O + Protoheme => Heme O + Diphosphate | cytosol | 2.5.1.- | C4390_RS21240 | -
G1SAT: glutamate-1-semialdehyde aminotransferase | L-Glutamate 1-semialdehyde <=> 5-Amino-4-oxopentanoate | cytosol | 5.4.3.8 | C4390_RS22555 | -
PPBNGS: Porphobilinogen Synthase | 2 5-Amino-4-oxopentanoate => 2 H2O + H+ + Porphobilinogen | cytosol | 4.2.1.24 | C4390_RS21500 | -
HMBS: Hydroxymethylbilane Synthase | H2O + 4 Porphobilinogen => Hydroxymethylbilane + 4 Ammonium | cytosol | 2.5.1.61, 4.3.1.8 | C4390_RS05095 | -
UPP3S: Uroporphyrinogen-Iii Synthase | Hydroxymethylbilane => H2O + Uroporphyrinogen III | cytosol | 4.2.1.75 | C4390_RS05100 | -
UPPDC1: Uroporphyrinogen Decarboxylase (Uroporphyrinogen Iii) | 4 H+ + Uroporphyrinogen III => 4 CO2 + Coproporphyrinogen III | cytosol | 4.1.1.37 | C4390_RS07580 | -
CPPPGO: Coproporphyrinogen Oxidase (O2 Required) | Coproporphyrinogen III + 2 H+ + O2 => 2 CO2 + 2 H2O + Protoporphyrinogen IX | cytosol | 1.3.3.3 | C4390_RS11795 | -
UPPDC2b: uroporphyrinogen decarboxylase (uroporphyrinogen I) | UroporphyrinogenI + 4 H+ => 4 CO2 + Coproporphyrinogen I | cytosol | 4.1.1.37 | C4390_RS07580 | -